Microbial metabolism in diverse environments - Nonomuraea fuscirosea (part 2 of 3)
KEGG pathway nfs01120
Organism: Nonomuraea fuscirosea (Prokaryotes > Bacteria > Actinomycetota > Nonomuraea)
Genes are placed on KEGG's reference pathway by orthology. The organism may not use every step.

Further reactions:
- Isocitrate <=> Oxalosuccinate. Isocitrate + NADP+ <=> Oxalosuccinate + NADPH + H+ (R01899, EC 1.1.1.42). Catalysed by isocitrate dehydrogenase: OIE67_41485.
- Oxalosuccinate <=> 2-Oxoglutarate. Oxalosuccinate <=> 2-Oxoglutarate + CO2 (R00268, EC 1.1.1.42). Catalysed by isocitrate dehydrogenase: OIE67_41485.
- 2-Oxoglutarate <=> L-Glutamate. L-Glutamate + NADP+ + H2O <=> 2-Oxoglutarate + Ammonia + NADPH + H+ (R00248, EC 1.4.1.13, 1.4.1.3, 1.4.1.4). Catalysed by glutamate dehydrogenase (NAD(P)+): OIE67_14210, OIE67_34635; glutamate dehydrogenase (NADP+): gdhA (OIE67_04270); glutamate synthase (NADPH) large chain: gltB (OIE67_27845); glutamate synthase (NADPH) small chain: OIE67_27840.
- Glutaryl-CoA <=> Crotonoyl-CoA. Glutaryl-CoA + Electron-transferring flavoprotein <=> Crotonoyl-CoA + Reduced electron-transferring flavoprotein + CO2 (R02488, EC 1.3.8.6). Catalysed by glutaryl-CoA dehydrogenase: OIE67_33250, OIE67_51145.
- L-Lysine <=> D-Lysine (R00460, EC 5.1.1.10). Catalysed by amino-acid racemase: OIE67_19710.
- 5,10-Methylenetetrahydromethanopterin <=> 5-Methyl-5,6,7,8-tetrahydromethanopterin. 5,10-Methylenetetrahydromethanopterin + Reduced coenzyme F420 <=> 5-Methyl-5,6,7,8-tetrahydromethanopterin + Coenzyme F420 (R04464, EC 1.5.98.2). Catalysed by 5,10-methylenetetrahydromethanopterin reductase: OIE67_14085.
- Coenzyme M 7-mercaptoheptanoylthreonine-phosphate heterodisulfide <=> Coenzyme B + Coenzyme M. Coenzyme M 7-mercaptoheptanoylthreonine-phosphate heterodisulfide + Dihydromethanophenazine <=> Coenzyme B + Coenzyme M + Methanophenazine (R04540, EC 1.8.98.1). Catalysed by heterodisulfide reductase subunit D: OIE67_14060.
- Acetate <=> Acetyl-CoA. ATP + Acetate + CoA <=> AMP + Diphosphate + Acetyl-CoA (R00235, EC 6.2.1.1). Catalysed by acetyl-CoA synthetase: OIE67_31455, OIE67_36550, acs (OIE67_49430).
- 10-Formyltetrahydrofolate <=> 5,10-Methenyltetrahydrofolate. 5,10-Methenyltetrahydrofolate + H2O <=> 10-Formyltetrahydrofolate + H+ (R01655, EC 3.5.4.9). Catalysed by methylenetetrahydrofolate dehydrogenase (NADP+) / methenyltetrahydrofolate cyclohydrolase: OIE67_11080, OIE67_41530.
- 5,10-Methenyltetrahydrofolate <=> 5,10-Methylenetetrahydrofolate. 5,10-Methylenetetrahydrofolate + NADP+ <=> 5,10-Methenyltetrahydrofolate + NADPH (R01220, EC 1.5.1.5). Catalysed by methylenetetrahydrofolate dehydrogenase (NADP+) / methenyltetrahydrofolate cyclohydrolase: OIE67_11080, OIE67_41530.
- 5,10-Methylenetetrahydrofolate <=> 5-Methyltetrahydrofolate. 5-Methyltetrahydrofolate + NAD+ <=> 5,10-Methylenetetrahydrofolate + NADH + H+ (R07168, EC 1.5.1.54). Catalysed by methylenetetrahydrofolate reductase (NADH): OIE67_15665, metF (OIE67_28575).
- (2R)-3-Sulfolactate <=> 3-Sulfopyruvate. (2R)-3-Sulfolactate + NAD+ <=> 3-Sulfopyruvate + NADH + H+ (R07136, EC 1.1.1.37). Catalysed by malate dehydrogenase: OIE67_41435.
- 3-Sulfopyruvate <=> Sulfoacetaldehyde. 3-Sulfopyruvate <=> Sulfoacetaldehyde + CO2 (R05774, EC 4.1.1.79). Catalysed by sulfopyruvate decarboxylase subunit alpha: OIE67_04335.
- D-Galactonate <=> 2-Dehydro-3-deoxy-D-galactonate. D-Galactonate <=> 2-Dehydro-3-deoxy-D-galactonate + H2O (R03033, EC 4.2.1.6). Catalysed by galactonate dehydratase: dgoD (OIE67_17225), OIE67_31595, OIE67_50795.
- D-Glyceraldehyde <=> D-Glycerate. D-Glyceraldehyde + H2O + Oxidized ferredoxin <=> D-Glycerate + H+ + Reduced ferredoxin (R08571, EC 1.2.7.5). Catalysed by aldehyde:ferredoxin oxidoreductase: OIE67_12915.
- L-Aspartate <=> 4-Phospho-L-aspartate. ATP + L-Aspartate <=> ADP + 4-Phospho-L-aspartate (R00480, EC 2.7.2.4). Catalysed by aspartate kinase: OIE67_47220.
- 4-Phospho-L-aspartate <=> L-Aspartate 4-semialdehyde. L-Aspartate 4-semialdehyde + Orthophosphate + NADP+ <=> 4-Phospho-L-aspartate + NADPH + H+ (R02291, EC 1.2.1.11). Catalysed by aspartate-semialdehyde dehydrogenase: OIE67_47215.
- 2-Hydroxycyclohexane-1-carbonyl-CoA <=> 2-Oxocyclohexane-1-carbonyl-CoA. 2-Hydroxycyclohexane-1-carbonyl-CoA + NAD+ <=> 2-Oxocyclohexane-1-carbonyl-CoA + NADH + H+ (R05582, EC 1.1.1.-). Catalysed by 2-hydroxycyclohexanecarboxyl-CoA dehydrogenase: OIE67_36270.
- L-Ribulose 5-phosphate <=> D-Xylulose 5-phosphate (R05850, EC 5.1.3.4). Catalysed by L-ribulose-5-phosphate 4-epimerase: OIE67_05990.
- 2-Dehydro-3-deoxy-D-gluconate <=> 2-Dehydro-3-deoxy-6-phospho-D-gluconate. ATP + 2-Dehydro-3-deoxy-D-gluconate <=> ADP + 2-Dehydro-3-deoxy-6-phospho-D-gluconate (R01541, EC 2.7.1.45). Catalysed by 2-dehydro-3-deoxygluconokinase: OIE67_01785, OIE67_25925, OIE67_38280.
- 3-Oxopropanoate <=> Acetyl-CoA. 3-Oxopropanoate + CoA + NAD+ <=> Acetyl-CoA + CO2 + NADH + H+ (R00705, EC 1.2.1.18, 1.2.1.27). Catalysed by malonate-semialdehyde dehydrogenase (acetylating) / methylmalonate-semialdehyde dehydrogenase: OIE67_36530.
- 3-Oxopropanoate <=> Acetyl-CoA. 3-Oxopropanoate + CoA + NADP+ <=> Acetyl-CoA + CO2 + NADPH + H+ (R00706, EC 1.2.1.18). Catalysed by malonate-semialdehyde dehydrogenase (acetylating) / methylmalonate-semialdehyde dehydrogenase: OIE67_36530.
- D-Fructose 6-phosphate <=> D-Fructose 1,6-bisphosphate. ATP + D-Fructose 6-phosphate <=> ADP + D-Fructose 1,6-bisphosphate (R00756, EC 2.7.1.11). Catalysed by ATP-dependent phosphofructokinase / diphosphate-dependent phosphofructokinase: OIE67_28740.
- Phthalate <=> cis-4,5-Dihydroxycyclohexa-1(6),2-diene-1,2-dicarboxylate. Phthalate + Oxygen + NADH + H+ <=> cis-4,5-Dihydroxycyclohexa-1(6),2-diene-1,2-dicarboxylate + NAD+ (R03630, EC 1.14.12.7). Catalysed by phthalate 4,5-dioxygenase reductase component: OIE67_31440.
- Thiosulfate <=> Tetrathionate. 2 Thiosulfate + Decylubiquinone <=> Tetrathionate + Decylubiquinol (R07177, EC 1.8.5.2). Catalysed by thiosulfate dehydrogenase (quinone) large subunit: OIE67_26870.
- (Z)-But-2-ene-1,2,3-tricarboxylate <=> (2S,3R)-3-Hydroxybutane-1,2,3-tricarboxylate. (2S,3R)-3-Hydroxybutane-1,2,3-tricarboxylate <=> (Z)-But-2-ene-1,2,3-tricarboxylate + H2O (R04425, EC 4.2.1.99). Catalysed by aconitate hydratase A / 2-methylisocitrate dehydratase: acnA.
- Acetaldehyde <=> Acetate. Acetaldehyde + NAD+ + H2O <=> Acetate + NADH + H+ (R00710, EC 1.2.1.3). Catalysed by aldehyde dehydrogenase (NAD+): OIE67_01535, OIE67_04545, OIE67_05400, OIE67_17745, OIE67_20795, OIE67_43795, OIE67_51195.
- Glycolate <=> Glyoxylate. Glycolate + Oxygen <=> Glyoxylate + Hydrogen peroxide (R00475, EC 1.1.3.15). Catalysed by glycolate dehydrogenase FAD-linked subunit: OIE67_09130, OIE67_14070, OIE67_35075; glycolate dehydrogenase FAD-binding subunit: OIE67_35080; glycolate dehydrogenase iron-sulfur subunit: OIE67_35085.
- Glycolate <=> Glyoxylate. Glycolate + Acceptor <=> Glyoxylate + Reduced acceptor (R00476, EC 1.1.99.14). Catalysed by glycolate dehydrogenase FAD-linked subunit: OIE67_09130, OIE67_14070, OIE67_35075; glycolate dehydrogenase FAD-binding subunit: OIE67_35080; glycolate dehydrogenase iron-sulfur subunit: OIE67_35085.
- Fumarate + Acetoacetate <=> 4-Fumarylacetoacetate. Acetoacetate + Fumarate <=> 4-Fumarylacetoacetate + H2O (R01364, EC 3.7.1.2). Catalysed by fumarylacetoacetase: fahA (OIE67_51995).
- (S)-Malate <=> Glyoxylate. (S)-Malate + CoA <=> Acetyl-CoA + H2O + Glyoxylate (R00472, EC 2.3.3.9). Catalysed by malate synthase: aceB (OIE67_35070).
- Pyruvate <=> Phosphoenolpyruvate. ATP + Pyruvate <=> ADP + Phosphoenolpyruvate (R00200, EC 2.7.1.40). Catalysed by pyruvate kinase: pyk (OIE67_27820).
- Phosphoenolpyruvate <=> Enolpyruvoyl-2-diphospho-5'-guanosine. Phosphoenolpyruvate + GTP <=> Enolpyruvoyl-2-diphospho-5'-guanosine + Diphosphate (R12646, EC 2.7.7.105). Catalysed by 2-phospho-L-lactate/phosphoenolpyruvate guanylyltransferase: cofC.
- Enolpyruvoyl-2-diphospho-5'-guanosine + 7,8-Didemethyl-8-hydroxy-5-deazariboflavin <=> Dehydro coenzyme F420-0. Enolpyruvoyl-2-diphospho-5'-guanosine + 7,8-Didemethyl-8-hydroxy-5-deazariboflavin <=> GMP + Dehydro coenzyme F420-0 (R12648, EC 2.7.8.28). Catalysed by LPPG:FO 2-phospho-L-lactate transferase: cofD.
- Dehydro coenzyme F420-0 <=> Coenzyme F420-0. Coenzyme F420-0 + FMN <=> Dehydro coenzyme F420-0 + Reduced FMN (R12720, EC 1.3.8.17). Catalysed by dehydro coenzyme F420 reductase / coenzyme F420-0:L-glutamate ligase / coenzyme F420-1:gamma-L-glutamate ligase: OIE67_40365.
- Pyruvate <=> Acetyl-CoA. Pyruvate + CoA + NAD+ <=> Acetyl-CoA + CO2 + NADH + H+ (R00209, EC 1.2.1.104). Catalysed by pyruvate dehydrogenase E1 component: aceE (OIE67_06765), aceE (OIE67_11390); dihydrolipoyl dehydrogenase: lpdA (OIE67_29150), lpdA (OIE67_51300); pyruvate dehydrogenase E2 component (dihydrolipoyllysine-residue acetyltransferase): sucB (OIE67_29155).
- Pyruvate + Succinate semialdehyde <=> 2,4-Dihydroxyhept-2-enedioate. Succinate semialdehyde + Pyruvate <=> 2,4-Dihydroxyhept-2-enedioate (R01647, EC 4.1.2.52). Catalysed by 4-hydroxy-2-oxoheptanedioate aldolase: OIE67_09570, OIE67_15820, OIE67_20855.
- Succinate semialdehyde <=> Succinate. Succinate semialdehyde + NAD+ + H2O <=> Succinate + NADH + H+ (R00713, EC 1.2.1.16). Catalysed by succinate-semialdehyde dehydrogenase / glutarate-semialdehyde dehydrogenase: OIE67_04330, OIE67_16355, OIE67_30515, OIE67_41870, OIE67_49950.
- Succinate semialdehyde <=> Succinate. Succinate semialdehyde + NADP+ + H2O <=> Succinate + NADPH + H+ (R00714, EC 1.2.1.16, 1.2.1.79). Catalysed by succinate-semialdehyde dehydrogenase / glutarate-semialdehyde dehydrogenase: OIE67_04330, OIE67_16355, OIE67_30515, OIE67_41870, OIE67_49950.
- (S)-3-Hydroxybutanoyl-CoA <=> Acetoacetyl-CoA. (S)-3-Hydroxybutanoyl-CoA + NADP+ <=> Acetoacetyl-CoA + NADPH + H+ (R01976, EC 1.1.1.157). Catalysed by 3-hydroxybutyryl-CoA dehydrogenase: OIE67_07420, OIE67_22440.
- 4-Methylcatechol <=> 3-Methyl-cis,cis-hexadienedioate. 4-Methylcatechol + Oxygen <=> 3-Methyl-cis,cis-hexadienedioate (R05299, EC 1.13.11.1). Catalysed by catechol 1,2-dioxygenase: OIE67_52420.
- Oxaloacetate <=> Phosphoenolpyruvate. GTP + Oxaloacetate <=> GDP + Phosphoenolpyruvate + CO2 (R00431, EC 4.1.1.32). Catalysed by phosphoenolpyruvate carboxykinase (GTP): OIE67_54310.
- Oxaloacetate <=> Phosphoenolpyruvate. ITP + Oxaloacetate <=> IDP + Phosphoenolpyruvate + CO2 (R00726, EC 4.1.1.32). Catalysed by phosphoenolpyruvate carboxykinase (GTP): OIE67_54310.
- Adipate semialdehyde <=> Adipate. Adipate semialdehyde + NADP+ + H2O <=> Adipate + NADPH + H+ (R05099, EC 1.2.1.4). Catalysed by NADP-dependent aldehyde dehydrogenase: OIE67_35545.
- L-Glutamate <=> L-Glutamine. 2 L-Glutamate + NADP+ <=> L-Glutamine + 2-Oxoglutarate + NADPH + H+ (R00114, EC 1.4.1.13). Catalysed by glutamate synthase (NADPH) large chain: gltB; glutamate synthase (NADPH) small chain: OIE67_27840.
- L-Glutamate <=> 2-Oxoglutarate. L-Glutamate + NAD+ + H2O <=> 2-Oxoglutarate + Ammonia + NADH + H+ (R00243, EC 1.4.1.2, 1.4.1.3). Catalysed by glutamate dehydrogenase (NAD(P)+): OIE67_14210, OIE67_34635; glutamate dehydrogenase: OIE67_40035.
- 2-Oxoglutarate <=> Succinyl-CoA. 2-Oxoglutarate + CoA + NAD+ <=> Succinyl-CoA + CO2 + NADH + H+ (R08549, EC 1.2.1.105). Catalysed by dihydrolipoyl dehydrogenase: lpdA; multifunctional 2-oxoglutarate metabolism enzyme: OIE67_00335.
- L-Glutamate <=> 4-Aminobutanoate. L-Glutamate <=> 4-Aminobutanoate + CO2 (R00261, EC 4.1.1.15). Catalysed by glutamate decarboxylase: OIE67_15675, OIE67_50770.
- 4-Aminobutanoate <=> Succinate semialdehyde. 4-Aminobutanoate + 2-Oxoglutarate <=> Succinate semialdehyde + L-Glutamate (R01648, EC 2.6.1.19). Catalysed by 4-aminobutyrate aminotransferase: OIE67_36535; 4-aminobutyrate aminotransferase / (S)-3-amino-2-methylpropionate transaminase / 5-aminovalerate transaminase: gabT.
- L-Glutamate <=> L-Glutamyl-tRNA(Glu). tRNA(Glu) + L-Glutamate + ATP <=> L-Glutamyl-tRNA(Glu) + Diphosphate + AMP (R05578, EC 6.1.1.17). Catalysed by glutamyl-tRNA synthetase: gltX (OIE67_01235).
- L-Glutamyl-tRNA(Glu) <=> (S)-4-Amino-5-oxopentanoate. L-Glutamyl-tRNA(Glu) + NADPH + H+ <=> (S)-4-Amino-5-oxopentanoate + tRNA(Glu) + NADP+ (R04109, EC 1.2.1.70). Catalysed by glutamyl-tRNA reductase: OIE67_45210.
- (S)-4-Amino-5-oxopentanoate <=> 5-Aminolevulinate. 5-Aminolevulinate <=> (S)-4-Amino-5-oxopentanoate (R02272, EC 5.4.3.8). Catalysed by glutamate-1-semialdehyde 2,1-aminomutase: OIE67_02200, OIE67_03340, OIE67_29970, hemL (OIE67_45185).
- 5-Aminolevulinate <=> Porphobilinogen. 2 5-Aminolevulinate <=> Porphobilinogen + 2 H2O (R00036, EC 4.2.1.24). Catalysed by porphobilinogen synthase: hemB (OIE67_45195).
- Porphobilinogen <=> Hydroxymethylbilane. 4 Porphobilinogen + H2O <=> Hydroxymethylbilane + 4 Ammonia (R00084, EC 2.5.1.61). Catalysed by hydroxymethylbilane synthase: hemC (OIE67_45205).
- Hydroxymethylbilane <=> Uroporphyrinogen III. Hydroxymethylbilane <=> Uroporphyrinogen III + H2O (R03165, EC 4.2.1.75). Catalysed by uroporphyrinogen-III synthase: OIE67_13160; uroporphyrinogen III methyltransferase / synthase: OIE67_45200.
- Uroporphyrinogen III <=> Precorrin 2. 2 S-Adenosyl-L-methionine + Uroporphyrinogen III <=> 2 S-Adenosyl-L-homocysteine + Precorrin 2 (R03194, EC 2.1.1.107). Catalysed by uroporphyrin-III C-methyltransferase / precorrin-2 dehydrogenase / sirohydrochlorin ferrochelatase: cobA (OIE67_05090); uroporphyrinogen III methyltransferase / synthase: OIE67_45200.
- Precorrin 2 <=> Sirohydrochlorin. Precorrin 2 + NAD+ <=> Sirohydrochlorin + NADH + H+ (R03947, EC 1.3.1.76). Catalysed by uroporphyrin-III C-methyltransferase / precorrin-2 dehydrogenase / sirohydrochlorin ferrochelatase: cobA.
- Isocitrate <=> Glyoxylate. Isocitrate <=> Succinate + Glyoxylate (R00479, EC 4.1.3.1). Catalysed by isocitrate/methylisocitrate lyase: aceA (OIE67_25600).
- 3-Phospho-D-glycerate <=> 3-Phosphonooxypyruvate. 3-Phospho-D-glycerate + NAD+ <=> 3-Phosphonooxypyruvate + NADH + H+ (R01513, EC 1.1.1.95). Catalysed by D-3-phosphoglycerate dehydrogenase / 2-oxoglutarate reductase: serA (OIE67_01135), OIE67_01600, OIE67_47155.
- D-Fructose 6-phosphate <=> D-Erythrose 4-phosphate. D-Fructose 6-phosphate + Orthophosphate <=> Acetyl phosphate + D-Erythrose 4-phosphate + H2O (R00761, EC 4.1.2.22). Catalysed by xylulose-5-phosphate/fructose-6-phosphate phosphoketolase: OIE67_24760.
- D-Fructose 6-phosphate <=> D-Fructose 1,6-bisphosphate. Diphosphate + D-Fructose 6-phosphate <=> Orthophosphate + D-Fructose 1,6-bisphosphate (R00764, EC 2.7.1.90). Catalysed by ATP-dependent phosphofructokinase / diphosphate-dependent phosphofructokinase: OIE67_28740.
- D-Ribose 5-phosphate <=> 5-Phospho-alpha-D-ribose 1-diphosphate. ATP + D-Ribose 5-phosphate <=> AMP + 5-Phospho-alpha-D-ribose 1-diphosphate (R01049, EC 2.7.6.1). Catalysed by ribose-phosphate pyrophosphokinase: OIE67_43550, OIE67_53935.
- Hydrogen sulfide + O-Acetyl-L-serine <=> Acetate + L-Cysteine. O-Acetyl-L-serine + Hydrogen sulfide <=> L-Cysteine + Acetate (R00897, EC 2.5.1.47). Catalysed by cysteine synthase: OIE67_01470.
- L-Serine <=> 5,10-Methylenetetrahydromethanopterin. L-Serine + 5,6,7,8-Tetrahydromethanopterin <=> 5,10-Methylenetetrahydromethanopterin + Glycine + H2O (R09099, EC 2.1.2.1). Catalysed by glycine hydroxymethyltransferase: OIE67_08050, OIE67_37890.
- 2-Phospho-D-glycerate <=> 3-Phospho-D-glycerate (R01518, EC 5.4.2.11). Catalysed by 2,3-bisphosphoglycerate-dependent phosphoglycerate mutase: OIE67_42790; 2,3-bisphosphoglycerate-dependent phosphoglycerate mutase: OIE67_28140, OIE67_53650.
- alpha-D-Glucose 6-phosphate <=> beta-D-Fructose 6-phosphate (R02740, EC 5.3.1.9). Catalysed by glucose-6-phosphate isomerase: OIE67_12435, pgi.
- Homogentisate <=> 4-Maleylacetoacetate. Homogentisate + Oxygen <=> 4-Maleylacetoacetate (R02519, EC 1.13.11.5). Catalysed by homogentisate 1,2-dioxygenase: OIE67_52005.
- 2,5-Dihydroxybenzoate <=> Maleylpyruvate. 2,5-Dihydroxybenzoate + Oxygen <=> Maleylpyruvate (R02656, EC 1.13.11.4). Catalysed by gentisate 1,2-dioxygenase: OIE67_21525.
- Maleylpyruvate <=> 3-Fumarylpyruvate (R03868, EC 5.2.1.4). Catalysed by maleylpyruvate isomerase: OIE67_04320, OIE67_12300, OIE67_21535.
- 3-Fumarylpyruvate <=> Fumarate + Pyruvate. 3-Fumarylpyruvate + H2O <=> Fumarate + Pyruvate (R01085, EC 3.7.1.5). Catalysed by acylpyruvate hydrolase: OIE67_21530.
- 3,4-Dihydroxybenzoate <=> 3-Carboxy-cis,cis-muconate. 3,4-Dihydroxybenzoate + Oxygen <=> 3-Carboxy-cis,cis-muconate (R01631, EC 1.13.11.3). Catalysed by protocatechuate 3,4-dioxygenase, alpha subunit: pcaG (OIE67_32385); protocatechuate 3,4-dioxygenase, beta subunit: pcaH (OIE67_32390).
- 3,4-Dihydroxybenzoate <=> 4-Carboxy-2-hydroxymuconate semialdehyde. 3,4-Dihydroxybenzoate + Oxygen <=> 4-Carboxy-2-hydroxymuconate semialdehyde (R01632, EC 1.13.11.8). Catalysed by protocatechuate 4,5-dioxygenase, beta chain: OIE67_17270.
- Formate <=> CO2. Formate + NAD+ <=> H+ + CO2 + NADH (R00519, EC 1.17.1.9). Catalysed by formate dehydrogenase major subunit: OIE67_12075, fdhF (OIE67_14930), fdhF (OIE67_50650); formate dehydrogenase iron-sulfur subunit: OIE67_12070, OIE67_50655; formate dehydrogenase subunit delta: OIE67_50645; formate dehydrogenase subunit gamma: OIE67_50660.
- 4-Hydroxybenzoate <=> 3,4-Dihydroxybenzoate. 4-Hydroxybenzoate + Oxygen + NADPH + H+ <=> 3,4-Dihydroxybenzoate + NADP+ + H2O (R01298, EC 1.14.13.2). Catalysed by p-hydroxybenzoate 3-monooxygenase: OIE67_09555, OIE67_49825.
- Benzoyl-CoA <=> 2,3-Epoxy-2,3-dihydrobenzoyl-CoA. Benzoyl-CoA + NADPH + H+ + Oxygen <=> 2,3-Epoxy-2,3-dihydrobenzoyl-CoA + NADP+ + H2O (R09555, EC 1.14.13.208). Catalysed by benzoyl-CoA 2,3-epoxidase subunit B: boxB (OIE67_25000).
- 3-Hydroxybenzoate <=> 2,5-Dihydroxybenzoate. 3-Hydroxybenzoate + Oxygen + NADH + H+ <=> 2,5-Dihydroxybenzoate + NAD+ + H2O (R02589, EC 1.14.13.24). Catalysed by 3-hydroxybenzoate 6-monooxygenase: OIE67_21540.
- Formaldehyde <=> Formate. Formaldehyde + NAD+ + H2O <=> Formate + NADH + H+ (R00604, EC 1.2.1.46). Catalysed by glutathione-independent formaldehyde dehydrogenase: fdhA (OIE67_39395).
- S-(Hydroxymethyl)glutathione <=> S-Formylglutathione. S-(Hydroxymethyl)glutathione + NAD+ <=> S-Formylglutathione + NADH + H+ (R06983, EC 1.1.1.284). Catalysed by S-(hydroxymethyl)glutathione dehydrogenase / alcohol dehydrogenase: OIE67_00405, OIE67_17740, OIE67_31635, OIE67_36365.
- 3-Hydroxybenzaldehyde <=> 3-Hydroxybenzoate. 3-Hydroxybenzaldehyde + NAD+ + H2O <=> 3-Hydroxybenzoate + NADH + H+ (R07667, EC 1.2.1.28). Catalysed by benzaldehyde dehydrogenase (NAD): OIE67_41520.
- 4-Cresol <=> 4-Hydroxybenzaldehyde. 4-Cresol + 4 Oxidized azurin + H2O <=> 4-Hydroxybenzaldehyde + 4 Reduced azurin + 4 H+ (R02675, EC 1.17.9.1). Catalysed by 4-cresol dehydrogenase (hydroxylating) flavoprotein subunit: OIE67_24840.
- 4-Hydroxybenzaldehyde <=> 4-Hydroxybenzoate. 4-Hydroxybenzaldehyde + NAD+ + H2O <=> 4-Hydroxybenzoate + NADH + H+ (R01293, EC 1.2.1.28). Catalysed by benzaldehyde dehydrogenase (NAD): OIE67_41520.
- L-Aspartate 4-semialdehyde <=> (2S,4S)-4-Hydroxy-2,3,4,5-tetrahydrodipicolinate. L-Aspartate 4-semialdehyde + Pyruvate <=> (2S,4S)-4-Hydroxy-2,3,4,5-tetrahydrodipicolinate + H2O (R10147, EC 4.3.3.7). Catalysed by 4-hydroxy-tetrahydrodipicolinate synthase: OIE67_01770, OIE67_24665, dapA (OIE67_35655), OIE67_38905, dapA (OIE67_47040).
- 3-Oxopimeloyl-CoA <=> Glutaryl-CoA. 3-Oxopimeloyl-CoA + CoA <=> Glutaryl-CoA + Acetyl-CoA (R05586, EC 2.3.1.16). Catalysed by acetyl-CoA acyltransferase: OIE67_00540, OIE67_36035, OIE67_42460, OIE67_07760, OIE67_25990.
- Xanthine <=> Urate. Xanthine + NAD+ + H2O <=> Urate + NADH + H+ (R02103, EC 1.17.1.4). Catalysed by xanthine dehydrogenase YagR molybdenum-binding subunit: OIE67_25255, OIE67_30250, OIE67_52310; xanthine dehydrogenase YagS FAD-binding subunit: OIE67_25260, OIE67_30245, OIE67_52305; xanthine dehydrogenase YagT iron-sulfur-binding subunit: OIE67_25265, OIE67_30240, OIE67_52300.
- Urate <=> 5-Hydroxyisourate. Urate + Oxygen + H2O <=> 5-Hydroxyisourate + Hydrogen peroxide (R02106, EC 1.7.3.3). Catalysed by urate oxidase: pucL (OIE67_28665).
- 5-Hydroxyisourate <=> 5-Hydroxy-2-oxo-4-ureido-2,5-dihydro-1H-imidazole-5-carboxylate. 5-Hydroxyisourate + H2O <=> 5-Hydroxy-2-oxo-4-ureido-2,5-dihydro-1H-imidazole-5-carboxylate (R06601, EC 3.5.2.17). Catalysed by 5-hydroxyisourate hydrolase: uraH (OIE67_28670).
- 5-Hydroxy-2-oxo-4-ureido-2,5-dihydro-1H-imidazole-5-carboxylate <=> (S)-Allantoin. 5-Hydroxy-2-oxo-4-ureido-2,5-dihydro-1H-imidazole-5-carboxylate <=> (S)-Allantoin + CO2 (R06604, EC 4.1.1.97). Catalysed by 2-oxo-4-hydroxy-4-carboxy-5-ureidoimidazoline decarboxylase: uraD (OIE67_28675).
- (S)-Allantoin <=> Allantoate. (S)-Allantoin + H2O <=> Allantoate (R02425, EC 3.5.2.5). Catalysed by allantoinase: allB (OIE67_28625), OIE67_37070.
- Allantoate <=> (S)-Ureidoglycolate + Urea. Allantoate + H2O <=> (S)-Ureidoglycolate + Urea (R02422, EC 3.5.3.4). Catalysed by allantoicase: alc (OIE67_28620).
- Urea <=> HCO3- + Ammonia. Urea + 2 H2O <=> HCO3- + 2 Ammonia (R13420, EC 3.5.1.5). Catalysed by urease subunit alpha: OIE67_22240, OIE67_34815; urease subunit beta: OIE67_34810; urease subunit gamma: OIE67_34805; urease subunit gamma/beta: OIE67_22245.
- Ammonia <=> L-Glutamine. ATP + L-Glutamate + Ammonia <=> ADP + Orthophosphate + L-Glutamine (R00253, EC 6.3.1.2). Catalysed by glutamine synthetase: OIE67_08695, OIE67_27970, glnA (OIE67_29230), OIE67_29330, OIE67_31960, OIE67_37420.
- (S)-Allantoin <=> (R)(-)-Allantoin (R03925, EC 5.1.99.3). Catalysed by allantoin racemase: OIE67_33715.
- 1,3,7-Trimethyluric acid <=> 3,6,8-Trimethylallantoin. 1,3,7-Trimethyluric acid + Oxygen + 2 H2O <=> 3,6,8-Trimethylallantoin + CO2 + Hydrogen peroxide (R07981, EC 1.7.3.3). Catalysed by urate oxidase: pucL.
- Acrylic acid <=> Propenoyl-CoA. Acetyl-CoA + Acrylic acid <=> Acetate + Propenoyl-CoA (R05509, EC 2.8.3.12). Catalysed by glutaconate CoA-transferase, subunit A: OIE67_15785; glutaconate CoA-transferase, subunit B: OIE67_15805.
- Acrylic acid <=> Acrylamide. Acrylic acid + Ammonia <=> Acrylamide + H2O (R05551, EC 3.5.1.4). Catalysed by amidase: OIE67_09710, OIE67_19870, OIE67_28065, OIE67_43775, OIE67_47195.
- 3'-Phosphoadenylyl sulfate <=> Adenylyl sulfate. 3'-Phosphoadenylyl sulfate + H2O <=> Adenylyl sulfate + Orthophosphate (R00508, EC 3.1.3.7). Catalysed by 3'(2'), 5'-bisphosphate nucleotidase: OIE67_53955; bifunctional oligoribonuclease and PAP phosphatase NrnA: OIE67_35775.
- O-Succinyl-L-homoserine + Hydrogen sulfide <=> L-Homocysteine + Succinate (R01288, EC 2.5.1.48). Catalysed by cystathionine gamma-synthase: OIE67_29450, OIE67_54165.
- 3-Oxoadipate <=> 3-Oxoadipyl-CoA. Succinyl-CoA + 3-Oxoadipate <=> Succinate + 3-Oxoadipyl-CoA (R02990, EC 2.8.3.6). Catalysed by 3-oxoadipate CoA-transferase, alpha subunit: OIE67_20805; 3-oxoadipate CoA-transferase, beta subunit: OIE67_20800.
- Thiosulfate <=> Sulfite. Thiosulfate + Cyanide ion <=> Sulfite + Thiocyanate (R01931, EC 2.8.1.1). Catalysed by thiosulfate/3-mercaptopyruvate sulfurtransferase: OIE67_06670, OIE67_42975.
- Parapyruvate <=> Pyruvate. Parapyruvate <=> 2 Pyruvate (R00008, EC 4.1.3.17). Catalysed by 4-hydroxy-4-methyl-2-oxoglutarate aldolase: OIE67_33680.
- Carbamoyl phosphate <=> Ammonia + CO2. ATP + Ammonia + HCO3- <=> ADP + Carbamoyl phosphate + H2O (R00150, EC 2.7.2.2). Catalysed by carbamate kinase: arcC (OIE67_28500).
- D-Glucose 1-phosphate <=> UDP-glucose. UTP + D-Glucose 1-phosphate <=> Diphosphate + UDP-glucose (R00289, EC 2.7.7.9). Catalysed by UTP--glucose-1-phosphate uridylyltransferase: OIE67_08705, galU (OIE67_53435).
- UDP-glucose <=> UDP-glucuronate. UDP-glucose + H2O + 2 NAD+ <=> UDP-glucuronate + 2 NADH + 2 H+ (R00286, EC 1.1.1.22). Catalysed by UDPglucose 6-dehydrogenase: OIE67_24565, OIE67_40625.
- 4-Carboxy-4-hydroxy-2-oxoadipate <=> Pyruvate + Oxaloacetate. 4-Carboxy-4-hydroxy-2-oxoadipate <=> Oxaloacetate + Pyruvate (R00350, EC 4.1.3.17). Catalysed by 4-hydroxy-4-methyl-2-oxoglutarate aldolase: OIE67_33680.
- O-Phospho-L-serine <=> L-Serine. O-Phospho-L-serine + H2O <=> L-Serine + Orthophosphate (R00582, EC 3.1.3.3). Catalysed by phosphoserine phosphatase: serB (OIE67_45520).
- Ethanol <=> Acetaldehyde. Ethanol + NADP+ <=> Acetaldehyde + NADPH + H+ (R00746, EC 1.1.1.2). Catalysed by alcohol dehydrogenase (NADP+): OIE67_46795.
- Ethanol <=> Acetaldehyde. Ethanol + NAD+ <=> Acetaldehyde + NADH + H+ (R00754, EC 1.1.1.1). Catalysed by alcohol dehydrogenase: OIE67_04090, OIE67_17450; S-(hydroxymethyl)glutathione dehydrogenase / alcohol dehydrogenase: OIE67_00405, OIE67_17740, OIE67_31635, OIE67_36365; alcohol dehydrogenase, propanol-preferring: OIE67_16350, OIE67_16430, OIE67_26515.
- D-Fructose 1-phosphate <=> Glycerone phosphate. D-Fructose 1-phosphate <=> Glycerone phosphate + D-Glyceraldehyde (R02568, EC 4.1.2.13). Catalysed by fructose-bisphosphate aldolase, class II: OIE67_41915, fbaA.
- alpha-D-Glucose <=> beta-D-Glucose (R01602, EC 5.1.3.3). Catalysed by aldose 1-epimerase: OIE67_35505.
- D-Glucono-1,5-lactone <=> D-Gluconic acid. D-Glucono-1,5-lactone + H2O <=> D-Gluconic acid (R01519, EC 3.1.1.17). Catalysed by gluconolactonase: OIE67_47415.
- beta-D-Glucose <=> beta-D-Glucose 6-phosphate. ATP + beta-D-Glucose <=> ADP + beta-D-Glucose 6-phosphate (R01600, EC 2.7.1.2). Catalysed by glucokinase: glk (OIE67_25865); glucokinase: OIE67_06795, OIE67_09350, OIE67_28830, OIE67_31780, OIE67_38405, OIE67_41535, OIE67_54225.
- beta-D-Glucose <=> beta-D-Glucose 6-phosphate. Polyphosphate + beta-D-Glucose <=> Polyphosphate + beta-D-Glucose 6-phosphate (R02187, EC 2.7.1.63). Catalysed by polyphosphate glucokinase: OIE67_06990.
- alpha-D-Glucose <=> alpha-D-Glucose 6-phosphate. ATP + alpha-D-Glucose <=> ADP + alpha-D-Glucose 6-phosphate (R01786, EC 2.7.1.2). Catalysed by glucokinase: glk; glucokinase: OIE67_06795, OIE67_09350, OIE67_28830, OIE67_31780, OIE67_38405, OIE67_41535, OIE67_54225.
- alpha-D-Glucose <=> alpha-D-Glucose 6-phosphate. Polyphosphate + alpha-D-Glucose <=> Polyphosphate + alpha-D-Glucose 6-phosphate (R02189, EC 2.7.1.63). Catalysed by polyphosphate glucokinase: OIE67_06990.
- D-Glucose 1-phosphate <=> alpha-D-Glucose 6-phosphate (R00959, EC 5.4.2.2). Catalysed by phosphoglucomutase: pgm (OIE67_11580).
- Butanal <=> Butanoyl-CoA. Butanal + CoA + NAD+ <=> Butanoyl-CoA + NADH + H+ (R01172, EC 1.2.1.10). Catalysed by acetaldehyde dehydrogenase: OIE67_46785.
- Butanoyl-CoA <=> Crotonoyl-CoA. Butanoyl-CoA + NADP+ <=> Crotonoyl-CoA + NADPH + H+ (R09738, EC 1.3.1.86). Catalysed by crotonyl-CoA reductase: ccrA (OIE67_22430).
- myo-Inositol <=> 2,4,6/3,5-Pentahydroxycyclohexanone. myo-Inositol + NAD+ <=> 2,4,6/3,5-Pentahydroxycyclohexanone + NADH + H+ (R01183, EC 1.1.1.18). Catalysed by myo-inositol 2-dehydrogenase / D-chiro-inositol 1-dehydrogenase: OIE67_54490.
- 2,4,6/3,5-Pentahydroxycyclohexanone <=> 3D-3,5/4-Trihydroxycyclohexane-1,2-dione. 2,4,6/3,5-Pentahydroxycyclohexanone <=> 3D-3,5/4-Trihydroxycyclohexane-1,2-dione + H2O (R02782, EC 4.2.1.44). Catalysed by inosose dehydratase: OIE67_36820.
- 3D-3,5/4-Trihydroxycyclohexane-1,2-dione <=> 5-Deoxy-D-glucuronate. 3D-3,5/4-Trihydroxycyclohexane-1,2-dione + H2O <=> 5-Deoxy-D-glucuronate (R08603, EC 3.7.1.22). Catalysed by 3D-(3,5/4)-trihydroxycyclohexane-1,2-dione acylhydrolase (decyclizing): iolD (OIE67_36865).
- 5-Deoxy-D-glucuronate <=> 2-Deoxy-5-keto-D-gluconic acid (R08503, EC 5.3.1.30). Catalysed by 5-deoxy-glucuronate isomerase: iolB (OIE67_36860).
- 2-Deoxy-5-keto-D-gluconic acid <=> 2-Deoxy-5-keto-D-gluconic acid 6-phosphate. 2-Deoxy-5-keto-D-gluconic acid + ATP <=> 2-Deoxy-5-keto-D-gluconic acid 6-phosphate + ADP (R05661, EC 2.7.1.92). Catalysed by 5-dehydro-2-deoxygluconokinase: iolC (OIE67_36850).
- Benzoyl phosphate <=> Benzoate. Benzoyl phosphate + H2O <=> Benzoate + Orthophosphate (R01421, EC 3.6.1.7). Catalysed by acylphosphatase: OIE67_01425.
- Cholesterol <=> Cholest-4-en-3-one. Cholesterol + Oxygen <=> Cholest-4-en-3-one + Hydrogen peroxide (R01459, EC 1.1.3.6). Catalysed by cholesterol oxidase: OIE67_25115.
- Cholest-4-en-3-one <=> Delta4-Dafachronic acid. Cholest-4-en-3-one + 6 Reduced ferredoxin + 6 H+ + 3 Oxygen <=> Delta4-Dafachronic acid + 6 Oxidized ferredoxin + 4 H2O (R11357, EC 1.14.15.29). Catalysed by cholest-4-en-3-one 26-monooxygenase: OIE67_00480.
